One subsystem of Model Exported from COBRA Toolbox (hongzhonglu/yeast_GEM_multi_omics_analysis), a genome-scale metabolic model of Saccharomyces cerevisiae S288C: 62 reactions and 12 genes.

reaction | equation | compartment | EC | gene rule | PMID
4PP-IP5 depyrophosphorylation to IP6 | 4-diphospho-1D-myo-inositol pentakisphosphate + H2O => H+ + myo-inositol hexakisphosphate + phosphate | cytoplasm | - | VIP1 or DDP1 | -
5-diphosphoinositol-1,2,3,4,6-pentakisphosphate diphosphohydrolase | 5-diphospho-1D-myo-inositol pentakisphosphate + H2O => H+ + myo-inositol hexakisphosphate + phosphate | cytoplasm | - | DDP1 | -
6PP-IP5 depyrophosphorylation to IP6 | 6-diphospho-1D-myo-inositol pentakisphosphate + H2O => H+ + myo-inositol hexakisphosphate + phosphate | cytoplasm | - | VIP1 or DDP1 | -
diphosphoinositol-1,3,4,6-tetrakisphosphate diphosphohydrolase | 5,6-bis(diphospho)-1D-myo-inositol tetrakisphosphate + 3 H2O => 3 H+ + myo-inositol 1,3,4,5,6-pentakisphosphate + 3 phosphate | cytoplasm | - | DDP1 | -
myo-inositol-1-phosphate synthase | D-glucose 6-phosphate => 1D-myo-inositol 1-phosphate | cytoplasm | - | INO1 | -
myo-inositol 1-phosphatase | 1D-myo-inositol 1-phosphate + H2O => myo-inositol + phosphate | cytoplasm | - | INM2 or INM1 | -
PI synthase (1-16:0, 2-16:1), ER membrane | CDP-diacylglycerol (1-16:0, 2-16:1) + myo-inositol => 2 H+ + CMP + 1-phosphatidyl-1D-myo-inositol (1-16:0, 2-16:1) | cytoplasm | - | PIS1 | -
PI synthase (1-16:1, 2-16:1), ER membrane | CDP-diacylglycerol (1-16:1, 2-16:1) + myo-inositol => 2 H+ + CMP + 1-phosphatidyl-1D-myo-inositol (1-16:1, 2-16:1) | cytoplasm | - | PIS1 | -
PI synthase (1-18:0, 2-16:1), ER membrane | CDP-diacylglycerol (1-18:0, 2-16:1) + myo-inositol => 2 H+ + CMP + 1-phosphatidyl-1D-myo-inositol (1-18:0, 2-16:1) | cytoplasm | - | PIS1 | -
PI synthase (1-18:1, 2-16:1), ER membrane | CDP-diacylglycerol (1-18:1, 2-16:1) + myo-inositol => 2 H+ + CMP + 1-phosphatidyl-1D-myo-inositol (1-18:1, 2-16:1) | cytoplasm | - | PIS1 | -
PI synthase (1-16:0, 2-18:1), ER membrane | CDP-diacylglycerol (1-16:0, 2-18:1) + myo-inositol => 2 H+ + CMP + 1-phosphatidyl-1D-myo-inositol (1-16:0, 2-18:1) | cytoplasm | - | PIS1 | -
PI synthase (1-16:1, 2-18:1), ER membrane | CDP-diacylglycerol (1-16:1, 2-18:1) + myo-inositol => 2 H+ + CMP + 1-phosphatidyl-1D-myo-inositol (1-16:1, 2-18:1) | cytoplasm | - | PIS1 | -
PI synthase (1-18:0, 2-18:1), ER membrane | CDP-diacylglycerol (1-18:0, 2-18:1) + myo-inositol => 2 H+ + CMP + 1-phosphatidyl-1D-myo-inositol (1-18:0, 2-18:1) | cytoplasm | - | PIS1 | -
PI synthase (1-18:1, 2-18:1), ER membrane | CDP-diacylglycerol (1-18:1, 2-18:1) + myo-inositol => 2 H+ + CMP + 1-phosphatidyl-1D-myo-inositol (1-18:1, 2-18:1) | cytoplasm | - | PIS1 | -
PI 4-P 5-kinase (1-16:0, 2-16:1), nucleus | ATP + H+ + 1-phosphatidyl-1D-myo-inositol 4-phosphate (1-16:0, 2-16:1) => ADP + 1-phosphatidyl-1D-myo-inositol 4,5-bisphosphate (1-16:0, 2-16:1) | cytoplasm | - | MSS4 | -
PI 4-P 5-kinase (1-16:1, 2-16:1), nucleus | ATP + H+ + 1-phosphatidyl-1D-myo-inositol 4-phosphate (1-16:1, 2-16:1) => ADP + 1-phosphatidyl-1D-myo-inositol 4,5-bisphosphate (1-16:1, 2-16:1) | cytoplasm | - | MSS4 | -
PI 4-P 5-kinase (1-18:0, 2-16:1), nucleus | ATP + H+ + 1-phosphatidyl-1D-myo-inositol 4-phosphate (1-18:0, 2-16:1) => ADP + 1-phosphatidyl-1D-myo-inositol 4,5-bisphosphate (1-18:0, 2-16:1) | cytoplasm | - | MSS4 | -
PI 4-P 5-kinase (1-18:1, 2-16:1), nucleus | ATP + H+ + 1-phosphatidyl-1D-myo-inositol 4-phosphate (1-18:1, 2-16:1) => ADP + 1-phosphatidyl-1D-myo-inositol 4,5-bisphosphate (1-18:1, 2-16:1) | cytoplasm | - | MSS4 | -
PI 4-P 5-kinase (1-16:0, 2-18:1), nucleus | ATP + H+ + 1-phosphatidyl-1D-myo-inositol 4-phosphate (1-16:0, 2-18:1) => ADP + 1-phosphatidyl-1D-myo-inositol 4,5-bisphosphate (1-16:0, 2-18:1) | cytoplasm | - | MSS4 | -
PI 4-P 5-kinase (1-16:1, 2-18:1), nucleus | ATP + H+ + 1-phosphatidyl-1D-myo-inositol 4-phosphate (1-16:1, 2-18:1) => ADP + 1-phosphatidyl-1D-myo-inositol 4,5-bisphosphate (1-16:1, 2-18:1) | cytoplasm | - | MSS4 | -
PI 4-P 5-kinase (1-18:0, 2-18:1), nucleus | ATP + H+ + 1-phosphatidyl-1D-myo-inositol 4-phosphate (1-18:0, 2-18:1) => ADP + 1-phosphatidyl-1D-myo-inositol 4,5-bisphosphate (1-18:0, 2-18:1) | cytoplasm | - | MSS4 | -
PI 4-P 5-kinase (1-18:1, 2-18:1), nucleus | ATP + H+ + 1-phosphatidyl-1D-myo-inositol 4-phosphate (1-18:1, 2-18:1) => ADP + 1-phosphatidyl-1D-myo-inositol 4,5-bisphosphate (1-18:1, 2-18:1) | cytoplasm | - | MSS4 | -
PI 3-P 5-kinase (1-16:0, 2-16:1), vacuolar membrane | H+ + ATP + 1-phosphatidyl-1D-myo-inositol 3-phosphate (1-16:0, 2-16:1) => ADP + 1-phosphatidyl-1D-myo-inositol 3,5-bisphosphate (1-16:0, 2-16:1) | cytoplasm | - | FAB1 | -
PI 3-P 5-kinase (1-16:1, 2-16:1), vacuolar membrane | H+ + ATP + 1-phosphatidyl-1D-myo-inositol 3-phosphate (1-16:1, 2-16:1) => ADP + 1-phosphatidyl-1D-myo-inositol 3,5-bisphosphate (1-16:1, 2-16:1) | cytoplasm | - | FAB1 | -
PI 3-P 5-kinase (1-18:0, 2-16:1), vacuolar membrane | H+ + ATP + 1-phosphatidyl-1D-myo-inositol 3-phosphate (1-18:0, 2-16:1) => ADP + 1-phosphatidyl-1D-myo-inositol 3,5-bisphosphate (1-18:0, 2-16:1) | cytoplasm | - | FAB1 | -
PI 3-P 5-kinase (1-18:1, 2-16:1), vacuolar membrane | H+ + ATP + 1-phosphatidyl-1D-myo-inositol 3-phosphate (1-18:1, 2-16:1) => ADP + 1-phosphatidyl-1D-myo-inositol 3,5-bisphosphate (1-18:1, 2-16:1) | cytoplasm | - | FAB1 | -
PI 3-P 5-kinase (1-16:0, 2-18:1), vacuolar membrane | H+ + ATP + 1-phosphatidyl-1D-myo-inositol 3-phosphate (1-16:0, 2-18:1) => ADP + 1-phosphatidyl-1D-myo-inositol 3,5-bisphosphate (1-16:0, 2-18:1) | cytoplasm | - | FAB1 | -
PI 3-P 5-kinase (1-16:1, 2-18:1), vacuolar membrane | H+ + ATP + 1-phosphatidyl-1D-myo-inositol 3-phosphate (1-16:1, 2-18:1) => ADP + 1-phosphatidyl-1D-myo-inositol 3,5-bisphosphate (1-16:1, 2-18:1) | cytoplasm | - | FAB1 | -
PI 3-P 5-kinase (1-18:0, 2-18:1), vacuolar membrane | H+ + ATP + 1-phosphatidyl-1D-myo-inositol 3-phosphate (1-18:0, 2-18:1) => ADP + 1-phosphatidyl-1D-myo-inositol 3,5-bisphosphate (1-18:0, 2-18:1) | cytoplasm | - | FAB1 | -
PI 3-P 5-kinase (1-18:1, 2-18:1), vacuolar membrane | H+ + ATP + 1-phosphatidyl-1D-myo-inositol 3-phosphate (1-18:1, 2-18:1) => ADP + 1-phosphatidyl-1D-myo-inositol 3,5-bisphosphate (1-18:1, 2-18:1) | cytoplasm | - | FAB1 | -
PI 4,5-P2 phosphatase (1-16:0, 2-16:1), cytoplasm | H2O + 1-phosphatidyl-1D-myo-inositol 4,5-bisphosphate (1-16:0, 2-16:1) => 2 H+ + phosphate + 1-phosphatidyl-1D-myo-inositol 4-phosphate (1-16:0, 2-16:1) | cytoplasm | - | INP51 or INP52 or INP53 | -
PI 4,5-P2 phosphatase (1-16:1, 2-16:1), cytoplasm | H2O + 1-phosphatidyl-1D-myo-inositol 4,5-bisphosphate (1-16:1, 2-16:1) => 2 H+ + phosphate + 1-phosphatidyl-1D-myo-inositol 4-phosphate (1-16:1, 2-16:1) | cytoplasm | - | INP51 or INP52 or INP53 | -
PI 4,5-P2 phosphatase (1-18:0, 2-16:1), cytoplasm | H2O + 1-phosphatidyl-1D-myo-inositol 4,5-bisphosphate (1-18:0, 2-16:1) => 2 H+ + phosphate + 1-phosphatidyl-1D-myo-inositol 4-phosphate (1-18:0, 2-16:1) | cytoplasm | - | INP51 or INP52 or INP53 | -
PI 4,5-P2 phosphatase (1-18:1, 2-16:1), cytoplasm | H2O + 1-phosphatidyl-1D-myo-inositol 4,5-bisphosphate (1-18:1, 2-16:1) => 2 H+ + phosphate + 1-phosphatidyl-1D-myo-inositol 4-phosphate (1-18:1, 2-16:1) | cytoplasm | - | INP51 or INP52 or INP53 | -
PI 4,5-P2 phosphatase (1-16:0, 2-18:1), cytoplasm | H2O + 1-phosphatidyl-1D-myo-inositol 4,5-bisphosphate (1-16:0, 2-18:1) => 2 H+ + phosphate + 1-phosphatidyl-1D-myo-inositol 4-phosphate (1-16:0, 2-18:1) | cytoplasm | - | INP51 or INP52 or INP53 | -
PI 4,5-P2 phosphatase (1-16:1, 2-18:1), cytoplasm | H2O + 1-phosphatidyl-1D-myo-inositol 4,5-bisphosphate (1-16:1, 2-18:1) => 2 H+ + phosphate + 1-phosphatidyl-1D-myo-inositol 4-phosphate (1-16:1, 2-18:1) | cytoplasm | - | INP51 or INP52 or INP53 | -
PI 4,5-P2 phosphatase (1-18:0, 2-18:1), cytoplasm | H2O + 1-phosphatidyl-1D-myo-inositol 4,5-bisphosphate (1-18:0, 2-18:1) => 2 H+ + phosphate + 1-phosphatidyl-1D-myo-inositol 4-phosphate (1-18:0, 2-18:1) | cytoplasm | - | INP51 or INP52 or INP53 | -
PI 4,5-P2 phosphatase (1-18:1, 2-18:1), cytoplasm | H2O + 1-phosphatidyl-1D-myo-inositol 4,5-bisphosphate (1-18:1, 2-18:1) => 2 H+ + phosphate + 1-phosphatidyl-1D-myo-inositol 4-phosphate (1-18:1, 2-18:1) | cytoplasm | - | INP51 or INP52 or INP53 | -
PI 4,5-P2 phosphatase (1-16:0, 2-16:1), ER membrane | H2O + 1-phosphatidyl-1D-myo-inositol 4,5-bisphosphate (1-16:0, 2-16:1) => 2 H+ + phosphate + 1-phosphatidyl-1D-myo-inositol 4-phosphate (1-16:0, 2-16:1) | cytoplasm | - | INP54 | -
PI 4,5-P2 phosphatase (1-16:1, 2-16:1), ER membrane | H2O + 1-phosphatidyl-1D-myo-inositol 4,5-bisphosphate (1-16:1, 2-16:1) => 2 H+ + phosphate + 1-phosphatidyl-1D-myo-inositol 4-phosphate (1-16:1, 2-16:1) | cytoplasm | - | INP54 | -
PI 4,5-P2 phosphatase (1-18:0, 2-16:1), ER membrane | H2O + 1-phosphatidyl-1D-myo-inositol 4,5-bisphosphate (1-18:0, 2-16:1) => 2 H+ + phosphate + 1-phosphatidyl-1D-myo-inositol 4-phosphate (1-18:0, 2-16:1) | cytoplasm | - | INP54 | -
PI 4,5-P2 phosphatase (1-18:1, 2-16:1), ER membrane | H2O + 1-phosphatidyl-1D-myo-inositol 4,5-bisphosphate (1-18:1, 2-16:1) => 2 H+ + phosphate + 1-phosphatidyl-1D-myo-inositol 4-phosphate (1-18:1, 2-16:1) | cytoplasm | - | INP54 | -
PI 4,5-P2 phosphatase (1-16:0, 2-18:1), ER membrane | H2O + 1-phosphatidyl-1D-myo-inositol 4,5-bisphosphate (1-16:0, 2-18:1) => 2 H+ + phosphate + 1-phosphatidyl-1D-myo-inositol 4-phosphate (1-16:0, 2-18:1) | cytoplasm | - | INP54 | -
PI 4,5-P2 phosphatase (1-16:1, 2-18:1), ER membrane | H2O + 1-phosphatidyl-1D-myo-inositol 4,5-bisphosphate (1-16:1, 2-18:1) => 2 H+ + phosphate + 1-phosphatidyl-1D-myo-inositol 4-phosphate (1-16:1, 2-18:1) | cytoplasm | - | INP54 | -
PI 4,5-P2 phosphatase (1-18:0, 2-18:1), ER membrane | H2O + 1-phosphatidyl-1D-myo-inositol 4,5-bisphosphate (1-18:0, 2-18:1) => 2 H+ + phosphate + 1-phosphatidyl-1D-myo-inositol 4-phosphate (1-18:0, 2-18:1) | cytoplasm | - | INP54 | -
PI 4,5-P2 phosphatase (1-18:1, 2-18:1), ER membrane | H2O + 1-phosphatidyl-1D-myo-inositol 4,5-bisphosphate (1-18:1, 2-18:1) => 2 H+ + phosphate + 1-phosphatidyl-1D-myo-inositol 4-phosphate (1-18:1, 2-18:1) | cytoplasm | - | INP54 | -
PI 4-P 5-kinase (1-16:0, 2-16:1), cell envelope | H+ + ATP + 1-phosphatidyl-1D-myo-inositol 4-phosphate (1-16:0, 2-16:1) => ADP + 1-phosphatidyl-1D-myo-inositol 4,5-bisphosphate (1-16:0, 2-16:1) | cytoplasm | - | MSS4 | -
PI 4,5-P2 phosphatase (1-16:0, 2-16:1), cell envelope | 1-phosphatidyl-1D-myo-inositol 4,5-bisphosphate (1-16:0, 2-16:1) + H2O => 2 H+ + 1-phosphatidyl-1D-myo-inositol 4-phosphate (1-16:0, 2-16:1) + phosphate | cytoplasm | - | INP51 or INP52 or INP53 | -
PI 4-P 5-kinase (1-16:1, 2-16:1), cell envelope | H+ + ATP + 1-phosphatidyl-1D-myo-inositol 4-phosphate (1-16:1, 2-16:1) => ADP + 1-phosphatidyl-1D-myo-inositol 4,5-bisphosphate (1-16:1, 2-16:1) | cytoplasm | - | MSS4 | -
PI 4,5-P2 phosphatase (1-16:1, 2-16:1), cell envelope | 1-phosphatidyl-1D-myo-inositol 4,5-bisphosphate (1-16:1, 2-16:1) + H2O => 2 H+ + 1-phosphatidyl-1D-myo-inositol 4-phosphate (1-16:1, 2-16:1) + phosphate | cytoplasm | - | INP51 or INP52 or INP53 | -
PI 4-P 5-kinase (1-18:0, 2-16:1), cell envelope | H+ + ATP + 1-phosphatidyl-1D-myo-inositol 4-phosphate (1-18:0, 2-16:1) => ADP + 1-phosphatidyl-1D-myo-inositol 4,5-bisphosphate (1-18:0, 2-16:1) | cytoplasm | - | MSS4 | -
PI 4,5-P2 phosphatase (1-18:0, 2-16:1), cell envelope | 1-phosphatidyl-1D-myo-inositol 4,5-bisphosphate (1-18:0, 2-16:1) + H2O => 2 H+ + 1-phosphatidyl-1D-myo-inositol 4-phosphate (1-18:0, 2-16:1) + phosphate | cytoplasm | - | INP51 or INP52 or INP53 | -
PI 4-P 5-kinase (1-18:1, 2-16:1), cell envelope | H+ + ATP + 1-phosphatidyl-1D-myo-inositol 4-phosphate (1-18:1, 2-16:1) => ADP + 1-phosphatidyl-1D-myo-inositol 4,5-bisphosphate (1-18:1, 2-16:1) | cytoplasm | - | MSS4 | -
PI 4,5-P2 phosphatase (1-18:1, 2-16:1), cell envelope | 1-phosphatidyl-1D-myo-inositol 4,5-bisphosphate (1-18:1, 2-16:1) + H2O => 2 H+ + 1-phosphatidyl-1D-myo-inositol 4-phosphate (1-18:1, 2-16:1) + phosphate | cytoplasm | - | INP51 or INP52 or INP53 | -
PI 4-P 5-kinase (1-16:0, 2-18:1), cell envelope | H+ + ATP + 1-phosphatidyl-1D-myo-inositol 4-phosphate (1-16:0, 2-18:1) => ADP + 1-phosphatidyl-1D-myo-inositol 4,5-bisphosphate (1-16:0, 2-18:1) | cytoplasm | - | MSS4 | -
PI 4,5-P2 phosphatase (1-16:0, 2-18:1), cell envelope | 1-phosphatidyl-1D-myo-inositol 4,5-bisphosphate (1-16:0, 2-18:1) + H2O => 2 H+ + 1-phosphatidyl-1D-myo-inositol 4-phosphate (1-16:0, 2-18:1) + phosphate | cytoplasm | - | INP51 or INP52 or INP53 | -
PI 4-P 5-kinase (1-16:1, 2-18:1), cell envelope | H+ + ATP + 1-phosphatidyl-1D-myo-inositol 4-phosphate (1-16:1, 2-18:1) => ADP + 1-phosphatidyl-1D-myo-inositol 4,5-bisphosphate (1-16:1, 2-18:1) | cytoplasm | - | MSS4 | -
PI 4,5-P2 phosphatase (1-16:1, 2-18:1), cell envelope | 1-phosphatidyl-1D-myo-inositol 4,5-bisphosphate (1-16:1, 2-18:1) + H2O => 2 H+ + 1-phosphatidyl-1D-myo-inositol 4-phosphate (1-16:1, 2-18:1) + phosphate | cytoplasm | - | INP51 or INP52 or INP53 | -
PI 4-P 5-kinase (1-18:0, 2-18:1), cell envelope | H+ + ATP + 1-phosphatidyl-1D-myo-inositol 4-phosphate (1-18:0, 2-18:1) => ADP + 1-phosphatidyl-1D-myo-inositol 4,5-bisphosphate (1-18:0, 2-18:1) | cytoplasm | - | MSS4 | -
PI 4,5-P2 phosphatase (1-18:0, 2-18:1), cell envelope | 1-phosphatidyl-1D-myo-inositol 4,5-bisphosphate (1-18:0, 2-18:1) + H2O => 2 H+ + 1-phosphatidyl-1D-myo-inositol 4-phosphate (1-18:0, 2-18:1) + phosphate | cytoplasm | - | INP51 or INP52 or INP53 | -
PI 4-P 5-kinase (1-18:1, 2-18:1), cell envelope | H+ + ATP + 1-phosphatidyl-1D-myo-inositol 4-phosphate (1-18:1, 2-18:1) => ADP + 1-phosphatidyl-1D-myo-inositol 4,5-bisphosphate (1-18:1, 2-18:1) | cytoplasm | - | MSS4 | -
PI 4,5-P2 phosphatase (1-18:1, 2-18:1), cell envelope | 1-phosphatidyl-1D-myo-inositol 4,5-bisphosphate (1-18:1, 2-18:1) + H2O => 2 H+ + 1-phosphatidyl-1D-myo-inositol 4-phosphate (1-18:1, 2-18:1) + phosphate | cytoplasm | - | INP51 or INP52 or INP53 | -

Subsystem: Inositol phosphate metabolism